KBase model GCF_001314995.1: Arginine and proline metabolism
Organism: Bacteroides ovatus
18 reactions and 14 genes.
The model file names no subsystems; reactions are grouped by the subsystem or pathway that their identifiers have in BiGG, VMH, KEGG or MetaCyc, so a group may be only a fragment of its pathway.

1. Spermidine acetyltransferase (N8) (rxn09265_c0), EC 2.3.1.57
   Acetyl-CoA + Spermidine => CoA + H+ + N8-Acetylspermidine  (cytosol)
   Genes: Bovatus_RS02635

2. 4-Guanidinobutanamide amidohydrolase (rxn02275_c0), EC 3.5.1.4
   H2O + 4-Guanidinobutanamide => NH3 + 4-Guanidinobutanoate  (cytosol)
   Genes: Bovatus_RS03780

3. L-arginine carboxy-lyase (agmatine-forming) (rxn00405_c0), EC 4.1.1.19
   L-Arginine + H+ => CO2 + Agmatine  (cytosol)
   Genes: speA [Bovatus_RS17210]

4. Agmatine iminohydrolase (rxn01029_c0), EC 3.5.3.12
   H2O + Agmatine => NH3 + N-Carbamoylputrescine  (cytosol)
   Genes: Bovatus_RS09250 and Bovatus_RS03775

5. ATP:N-acetyl-L-glutamate 5-phosphotransferase (rxn01917_c0), EC 2.7.2.8
   ATP + N-Acetyl-L-glutamate <=> ADP + n-acetylglutamyl-phosphate  (cytosol)
   Genes: argB [Bovatus_RS17215]

6. N-acetyl-L-glutamate-5-semialdehyde:NADP+ 5-oxidoreductase (phosphrylating) (rxn02465_c0), EC 1.2.1.38
   NADPH + H+ + n-acetylglutamyl-phosphate => NADP + Phosphate + 2-Acetamido-5-oxopentanoate  (cytosol)
   Genes: argC [Bovatus_RS18910]

7. N2-Acetyl-L-ornithine:2-oxoglutarate aminotransferase (rxn01637_c0), EC 2.6.1.11
   2-Oxoglutarate + N-Acetylornithine <=> L-Glutamate + 2-Acetamido-5-oxopentanoate  (cytosol)
   Genes: Bovatus_RS18905

8. ATP:L-glutamate 5-phosphotransferase (rxn00179_c0), EC 2.7.2.11
   ATP + L-Glutamate <=> ADP + L-Glutamyl 5-phosphate  (cytosol)
   Genes: proB [Bovatus_RS18670]

9. L-glutamate-5-semialdehyde:NADP+ 5-oxidoreductase (phosphorylating) (rxn02373_c0), EC 1.2.1.41
   NADPH + H+ + L-Glutamyl 5-phosphate => NADP + Phosphate + L-Glutamate5-semialdehyde  (cytosol)
   Genes: Bovatus_RS18655

10. L-glutamate 5-semialdehyde dehydratase (spontaneous) (rxn02374_c0)
   L-Glutamate5-semialdehyde => H2O + H+ + 1-Pyrroline-5-carboxylate  (cytosol)

11. L-Proline:NADP+ 5-oxidoreductase (rxn00931_c0), EC 1.5.1.2
   NADP + L-Proline <=> NADPH + 2 H+ + 1-Pyrroline-5-carboxylate  (cytosol)
   Genes: proC [Bovatus_RS18900] and proC [Bovatus_RS12800]

12. L-Proline:NAD+ 5-oxidoreductase (rxn00929_c0), EC 1.5.1.2
   NAD + L-Proline <=> NADH + 2 H+ + 1-Pyrroline-5-carboxylate  (cytosol)
   Genes: proC [Bovatus_RS18900] and proC [Bovatus_RS12800]

13. L-Ornithine:2-oxo-acid aminotransferase (rxn00467_c0), EC 2.6.1.13
   L-Glutamate + L-Glutamate5-semialdehyde => 2-Oxoglutarate + Ornithine  (cytosol)

14. N2-Acetyl-L-ornithine amidohydrolase (rxn00469_c0), EC 3.5.1.14, 3.5.1.16
   H2O + N-Acetylornithine <=> Acetate + Ornithine  (cytosol)
   Genes: Bovatus_RS17860

15. L-ornithine carboxy-lyase (putrescine-forming) (rxn00470_c0), EC 4.1.1.17
   Ornithine + H+ => CO2 + Putrescine  (cytosol)

16. Carbamoyl-phosphate:L-ornithine carbamoyltransferase (rxn01019_c0), EC 2.1.3.3
   Ornithine + Carbamoylphosphate => Phosphate + H+ + Citrulline  (cytosol)

17. L-Arginine amidinohydrolase (rxn00394_c0), EC 3.5.3.1
   H2O + L-Arginine => Ornithine + Urea  (cytosol)
   Genes: Bovatus_RS03390

18. carbamoyl-phosphate:N2-acetyl-L-ornithine carbamoyltransferase (rxn05012_c0), EC 2.1.3.9
   Carbamoylphosphate + N-Acetylornithine => Phosphate + H+ + N-Acetyl-L-citrulline  (cytosol)
   Genes: Bovatus_RS18650